A KEGG organism pathway
Organism: Vibrio vulnificus YJ016 (Prokaryotes > Bacteria > other Gammaproteobacteria > Vibrio)
Genes are placed on KEGG's reference pathway by orthology. The organism may not use every step.

[Reaction sequence 1]
1) Acetyl-[acyl-carrier protein] + Malonyl-[acyl-carrier protein] => Acetoacetyl-[acp]. Acetyl-[acyl-carrier protein] + Malonyl-[acyl-carrier protein] <=> Acetoacetyl-[acp] + CO2 + Acyl-carrier protein (R04355, EC 2.3.1.179, 2.3.1.41). Catalysed by 3-oxoacyl-[acyl-carrier-protein] synthase I: VV1069, VV2429; 3-oxoacyl-[acyl-carrier-protein] synthase II: VV1277, VV1066.
2) Acetoacetyl-[acp] <=> (3R)-3-Hydroxybutanoyl-[acyl-carrier protein]. (3R)-3-Hydroxybutanoyl-[acyl-carrier protein] + NADP+ <=> Acetoacetyl-[acp] + NADPH + H+ (R04533, EC 1.1.1.100). Catalysed by 3-oxoacyl-[acyl-carrier protein] reductase: VV1067, VV1275, VVA1037.
3) (3R)-3-Hydroxybutanoyl-[acyl-carrier protein] <=> But-2-enoyl-[acyl-carrier protein]. (3R)-3-Hydroxybutanoyl-[acyl-carrier protein] <=> But-2-enoyl-[acyl-carrier protein] + H2O (R04428, EC 4.2.1.59). Catalysed by 3-hydroxyacyl-[acyl-carrier protein] dehydratase / trans-2-decenoyl-[acyl-carrier protein] isomerase: VV1662; 3-hydroxyacyl-[acyl-carrier-protein] dehydratase: VV2546.
4) But-2-enoyl-[acyl-carrier protein] <=> Butyryl-[acp]. Butyryl-[acp] + NAD+ <=> But-2-enoyl-[acyl-carrier protein] + NADH + H+ (R04429, EC 1.3.1.9). Catalysed by enoyl-[acyl-carrier protein] reductase / trans-2-enoyl-CoA reductase (NAD+): VV1437, VVA0771.
5) Butyryl-[acp] + Malonyl-[acyl-carrier protein] => 3-Oxohexanoyl-[acp]. Butyryl-[acp] + Malonyl-[acyl-carrier protein] <=> 3-Oxohexanoyl-[acp] + CO2 + Acyl-carrier protein (R04952, EC 2.3.1.179, 2.3.1.41). Catalysed by 3-oxoacyl-[acyl-carrier-protein] synthase I: VV1069, VV2429; 3-oxoacyl-[acyl-carrier-protein] synthase II: VV1277, VV1066.
6) 3-Oxohexanoyl-[acp] <=> (3R)-3-Hydroxyhexanoyl-[acyl-carrier protein]. (3R)-3-Hydroxyhexanoyl-[acyl-carrier protein] + NADP+ <=> 3-Oxohexanoyl-[acp] + NADPH + H+ (R04953, EC 1.1.1.100). Catalysed by 3-oxoacyl-[acyl-carrier protein] reductase: VV1067, VV1275, VVA1037.
7) (3R)-3-Hydroxyhexanoyl-[acyl-carrier protein] <=> trans-Hex-2-enoyl-[acp]. (3R)-3-Hydroxyhexanoyl-[acyl-carrier protein] <=> trans-Hex-2-enoyl-[acp] + H2O (R04954, EC 4.2.1.59). Catalysed by 3-hydroxyacyl-[acyl-carrier protein] dehydratase / trans-2-decenoyl-[acyl-carrier protein] isomerase: VV1662; 3-hydroxyacyl-[acyl-carrier-protein] dehydratase: VV2546.
8) trans-Hex-2-enoyl-[acp] <=> Hexanoyl-[acp]. Hexanoyl-[acp] + NAD+ <=> trans-Hex-2-enoyl-[acp] + NADH + H+ (R04955, EC 1.3.1.9). Catalysed by enoyl-[acyl-carrier protein] reductase / trans-2-enoyl-CoA reductase (NAD+): VV1437, VVA0771.
9) Hexanoyl-[acp] + Malonyl-[acyl-carrier protein] => 3-Oxooctanoyl-[acp]. Hexanoyl-[acp] + Malonyl-[acyl-carrier protein] <=> 3-Oxooctanoyl-[acp] + CO2 + Acyl-carrier protein (R04957, EC 2.3.1.179, 2.3.1.41). Catalysed by 3-oxoacyl-[acyl-carrier-protein] synthase I: VV1069, VV2429; 3-oxoacyl-[acyl-carrier-protein] synthase II: VV1277, VV1066.
10) 3-Oxooctanoyl-[acp] <=> (3R)-3-Hydroxyoctanoyl-[acyl-carrier protein]. (3R)-3-Hydroxyoctanoyl-[acyl-carrier protein] + NADP+ <=> 3-Oxooctanoyl-[acp] + NADPH + H+ (R04536, EC 1.1.1.100). Catalysed by 3-oxoacyl-[acyl-carrier protein] reductase: VV1067, VV1275, VVA1037.
11) (3R)-3-Hydroxyoctanoyl-[acyl-carrier protein] <=> trans-Oct-2-enoyl-[acp]. (3R)-3-Hydroxyoctanoyl-[acyl-carrier protein] <=> trans-Oct-2-enoyl-[acp] + H2O (R04537, EC 4.2.1.59). Catalysed by 3-hydroxyacyl-[acyl-carrier protein] dehydratase / trans-2-decenoyl-[acyl-carrier protein] isomerase: VV1662; 3-hydroxyacyl-[acyl-carrier-protein] dehydratase: VV2546.
12) trans-Oct-2-enoyl-[acp] <=> Octanoyl-[acp]. Octanoyl-[acp] + NAD+ <=> trans-Oct-2-enoyl-[acp] + NADH + H+ (R04958, EC 1.3.1.9). Catalysed by enoyl-[acyl-carrier protein] reductase / trans-2-enoyl-CoA reductase (NAD+): VV1437, VVA0771.
13) Octanoyl-[acp] + Malonyl-[acyl-carrier protein] => 3-Oxodecanoyl-[acp]. Octanoyl-[acp] + Malonyl-[acyl-carrier protein] <=> 3-Oxodecanoyl-[acp] + CO2 + Acyl-carrier protein (R04960, EC 2.3.1.179, 2.3.1.41). Catalysed by 3-oxoacyl-[acyl-carrier-protein] synthase I: VV1069, VV2429; 3-oxoacyl-[acyl-carrier-protein] synthase II: VV1277, VV1066.
14) 3-Oxodecanoyl-[acp] <=> (3R)-3-Hydroxydecanoyl-[acyl-carrier protein]. (3R)-3-Hydroxydecanoyl-[acyl-carrier protein] + NADP+ <=> 3-Oxodecanoyl-[acp] + NADPH (R04534, EC 1.1.1.100). Catalysed by 3-oxoacyl-[acyl-carrier protein] reductase: VV1067, VV1275, VVA1037.
15) (3R)-3-Hydroxydecanoyl-[acyl-carrier protein] <=> trans-Dec-2-enoyl-[acp]. (3R)-3-Hydroxydecanoyl-[acyl-carrier protein] <=> trans-Dec-2-enoyl-[acp] + H2O (R04535, EC 4.2.1.59). Catalysed by 3-hydroxyacyl-[acyl-carrier protein] dehydratase / trans-2-decenoyl-[acyl-carrier protein] isomerase: VV1662; 3-hydroxyacyl-[acyl-carrier-protein] dehydratase: VV2546.
16) trans-Dec-2-enoyl-[acp] <=> Decanoyl-[acp]. Decanoyl-[acp] + NAD+ <=> trans-Dec-2-enoyl-[acp] + NADH + H+ (R04961, EC 1.3.1.9). Catalysed by enoyl-[acyl-carrier protein] reductase / trans-2-enoyl-CoA reductase (NAD+): VV1437, VVA0771.
17) Decanoyl-[acp] + Malonyl-[acyl-carrier protein] => 3-Oxododecanoyl-[acp]. Decanoyl-[acp] + Malonyl-[acyl-carrier protein] <=> 3-Oxododecanoyl-[acp] + CO2 + Acyl-carrier protein (R04963, EC 2.3.1.179, 2.3.1.41). Catalysed by 3-oxoacyl-[acyl-carrier-protein] synthase I: VV1069, VV2429; 3-oxoacyl-[acyl-carrier-protein] synthase II: VV1277, VV1066.
18) 3-Oxododecanoyl-[acp] <=> (3R)-3-Hydroxydodecanoyl-[acyl-carrier protein]. (3R)-3-Hydroxydodecanoyl-[acyl-carrier protein] + NADP+ <=> 3-Oxododecanoyl-[acp] + NADPH + H+ (R04964, EC 1.1.1.100). Catalysed by 3-oxoacyl-[acyl-carrier protein] reductase: VV1067, VV1275, VVA1037.
19) (3R)-3-Hydroxydodecanoyl-[acyl-carrier protein] <=> trans-Dodec-2-enoyl-[acp]. (3R)-3-Hydroxydodecanoyl-[acyl-carrier protein] <=> trans-Dodec-2-enoyl-[acp] + H2O (R04965, EC 4.2.1.59). Catalysed by 3-hydroxyacyl-[acyl-carrier protein] dehydratase / trans-2-decenoyl-[acyl-carrier protein] isomerase: VV1662; 3-hydroxyacyl-[acyl-carrier-protein] dehydratase: VV2546.
20) trans-Dodec-2-enoyl-[acp] <=> Dodecanoyl-[acyl-carrier protein]. Dodecanoyl-[acyl-carrier protein] + NAD+ <=> trans-Dodec-2-enoyl-[acp] + NADH + H+ (R04724, EC 1.3.1.9). Catalysed by enoyl-[acyl-carrier protein] reductase / trans-2-enoyl-CoA reductase (NAD+): VV1437, VVA0771.
21) Dodecanoyl-[acyl-carrier protein] + Malonyl-[acyl-carrier protein] => 3-Oxotetradecanoyl-[acp]. Dodecanoyl-[acyl-carrier protein] + Malonyl-[acyl-carrier protein] <=> 3-Oxotetradecanoyl-[acp] + CO2 + Acyl-carrier protein (R04726, EC 2.3.1.179, 2.3.1.41). Catalysed by 3-oxoacyl-[acyl-carrier-protein] synthase I: VV1069, VV2429; 3-oxoacyl-[acyl-carrier-protein] synthase II: VV1277, VV1066.
22) 3-Oxotetradecanoyl-[acp] <=> (3R)-3-Hydroxytetradecanoyl-[acyl-carrier protein]. (3R)-3-Hydroxytetradecanoyl-[acyl-carrier protein] + NADP+ <=> 3-Oxotetradecanoyl-[acp] + NADPH + H+ (R04566, EC 1.1.1.100). Catalysed by 3-oxoacyl-[acyl-carrier protein] reductase: VV1067, VV1275, VVA1037.
23) (3R)-3-Hydroxytetradecanoyl-[acyl-carrier protein] <=> trans-Tetradec-2-enoyl-[acp]. (3R)-3-Hydroxytetradecanoyl-[acyl-carrier protein] <=> trans-Tetradec-2-enoyl-[acp] + H2O (R04568, EC 4.2.1.59). Catalysed by 3-hydroxyacyl-[acyl-carrier protein] dehydratase / trans-2-decenoyl-[acyl-carrier protein] isomerase: VV1662; 3-hydroxyacyl-[acyl-carrier-protein] dehydratase: VV2546.
24) trans-Tetradec-2-enoyl-[acp] <=> Tetradecanoyl-[acp]. Tetradecanoyl-[acp] + NAD+ <=> trans-Tetradec-2-enoyl-[acp] + NADH + H+ (R04966, EC 1.3.1.9). Catalysed by enoyl-[acyl-carrier protein] reductase / trans-2-enoyl-CoA reductase (NAD+): VV1437, VVA0771.
25) Tetradecanoyl-[acp] + Malonyl-[acyl-carrier protein] => 3-Oxohexadecanoyl-[acp]. Tetradecanoyl-[acp] + Malonyl-[acyl-carrier protein] <=> 3-Oxohexadecanoyl-[acp] + CO2 + Acyl-carrier protein (R04968, EC 2.3.1.179, 2.3.1.41). Catalysed by 3-oxoacyl-[acyl-carrier-protein] synthase I: VV1069, VV2429; 3-oxoacyl-[acyl-carrier-protein] synthase II: VV1277, VV1066.
26) 3-Oxohexadecanoyl-[acp] <=> (3R)-3-Hydroxypalmitoyl-[acyl-carrier protein]. (3R)-3-Hydroxypalmitoyl-[acyl-carrier protein] + NADP+ <=> 3-Oxohexadecanoyl-[acp] + NADPH + H+ (R04543, EC 1.1.1.100). Catalysed by 3-oxoacyl-[acyl-carrier protein] reductase: VV1067, VV1275, VVA1037.
27) (3R)-3-Hydroxypalmitoyl-[acyl-carrier protein] <=> trans-Hexadec-2-enoyl-[acp]. (3R)-3-Hydroxypalmitoyl-[acyl-carrier protein] <=> trans-Hexadec-2-enoyl-[acp] + H2O (R04544, EC 4.2.1.59). Catalysed by 3-hydroxyacyl-[acyl-carrier protein] dehydratase / trans-2-decenoyl-[acyl-carrier protein] isomerase: VV1662; 3-hydroxyacyl-[acyl-carrier-protein] dehydratase: VV2546.
28) trans-Hexadec-2-enoyl-[acp] <=> Hexadecanoyl-[acp]. Hexadecanoyl-[acp] + NAD+ <=> trans-Hexadec-2-enoyl-[acp] + NADH + H+ (R04969, EC 1.3.1.9). Catalysed by enoyl-[acyl-carrier protein] reductase / trans-2-enoyl-CoA reductase (NAD+): VV1437, VVA0771.

[Reaction sequence 2 (genes listed for only part of it)]
1) Acetyl-CoA <=> Malonyl-CoA. ATP + Acetyl-CoA + HCO3- <=> ADP + Orthophosphate + Malonyl-CoA (R00742, EC 6.4.1.2). Catalysed by acetyl-CoA carboxylase, biotin carboxylase subunit: VV3136; acetyl-CoA carboxylase carboxyl transferase subunit alpha: VV2540; acetyl-CoA carboxylase carboxyl transferase subunit beta: VV2424, VVA1674; acetyl-CoA carboxylase biotin carboxyl carrier protein: VV3135.
2) Malonyl-CoA => Malonyl-[acyl-carrier protein]. Malonyl-CoA + Acyl-carrier protein <=> CoA + Malonyl-[acyl-carrier protein] (R01626, EC 2.3.1.39). Catalysed by [acyl-carrier-protein] S-malonyltransferase: VV1274.
3) From the substrate of step 1: Acetyl-CoA => Acetyl-[acyl-carrier protein]. Reaction R01624. No gene is listed for this step.
4) Acetyl-[acyl-carrier protein] + Malonyl-[acyl-carrier protein] => Acetoacetyl-[acp]. Reaction R04355 (VV1069, VV2429, VV1277, VV1066), as in step 1 of reaction sequence 1.
* Alternative to steps 3-4: Acetyl-CoA + Malonyl-[acyl-carrier protein] => Acetoacetyl-[acp]. Acetyl-CoA + Malonyl-[acyl-carrier protein] <=> Acetoacetyl-[acp] + CoA + CO2 (R10707, EC 2.3.1.180). Catalysed by 3-oxoacyl-[acyl-carrier-protein] synthase III: VV1273, VVA0906.

[Further reactions]
* Hexadecanoic acid => Palmitoyl-CoA. ATP + Hexadecanoic acid + CoA <=> AMP + Palmitoyl-CoA + Diphosphate (R01280, EC 6.2.1.3). Catalysed by long-chain-fatty-acid---CoA ligase: VV1053, VV0494, VV2667.
* Acyl-[acyl-carrier protein] + Malonyl-[acyl-carrier protein] => 3-Oxoacyl-[acyl-carrier protein]. Acyl-[acyl-carrier protein] + Malonyl-[acyl-carrier protein] <=> 3-Oxoacyl-[acyl-carrier protein] + CO2 + Acyl-carrier protein (R02768, EC 2.3.1.179, 2.3.1.41). Catalysed by 3-oxoacyl-[acyl-carrier-protein] synthase I: VV1069, VV2429; 3-oxoacyl-[acyl-carrier-protein] synthase II: VV1277, VV1066.
* 3-Oxoacyl-[acyl-carrier protein] <=> (3R)-3-Hydroxyacyl-[acyl-carrier protein]. (3R)-3-Hydroxyacyl-[acyl-carrier protein] + NADP+ <=> 3-Oxoacyl-[acyl-carrier protein] + NADPH + H+ (R02767, EC 1.1.1.100). Catalysed by 3-oxoacyl-[acyl-carrier protein] reductase: VV1067, VV1275, VVA1037.
* (3R)-3-Hydroxyacyl-[acyl-carrier protein] <=> trans-2,3-Dehydroacyl-[acyl-carrier protein]. (3R)-3-Hydroxyacyl-[acyl-carrier protein] <=> trans-2,3-Dehydroacyl-[acyl-carrier protein] + H2O (R10208, EC 4.2.1.59). Catalysed by 3-hydroxyacyl-[acyl-carrier protein] dehydratase / trans-2-decenoyl-[acyl-carrier protein] isomerase: VV1662; 3-hydroxyacyl-[acyl-carrier-protein] dehydratase: VV2546.
* trans-2,3-Dehydroacyl-[acyl-carrier protein] <=> Acyl-[acyl-carrier protein]. Acyl-[acyl-carrier protein] + NAD+ <=> trans-2,3-Dehydroacyl-[acyl-carrier protein] + NADH + H+ (R01403, EC 1.3.1.9). Catalysed by enoyl-[acyl-carrier protein] reductase / trans-2-enoyl-CoA reductase (NAD+): VV1437, VVA0771.
* Hexadecanoyl-[acp] + Malonyl-[acyl-carrier protein] => 3-Oxostearoyl-[acp]. Hexadecanoyl-[acp] + Malonyl-[acyl-carrier protein] <=> 3-Oxostearoyl-[acp] + Acyl-carrier protein + CO2 (R07762, EC 2.3.1.179, 2.3.1.41). Catalysed by 3-oxoacyl-[acyl-carrier-protein] synthase I: VV1069, VV2429; 3-oxoacyl-[acyl-carrier-protein] synthase II: VV1277, VV1066.
* 3-Oxostearoyl-[acp] <=> (3R)-3-Hydroxyoctadecanoyl-[acyl-carrier protein]. 3-Oxostearoyl-[acp] + NADPH + H+ <=> (3R)-3-Hydroxyoctadecanoyl-[acyl-carrier protein] + NADP+ (R07763, EC 1.1.1.100). Catalysed by 3-oxoacyl-[acyl-carrier protein] reductase: VV1067, VV1275, VVA1037.
* (3R)-3-Hydroxyoctadecanoyl-[acyl-carrier protein] <=> (2E)-Octadecenoyl-[acp]. (3R)-3-Hydroxyoctadecanoyl-[acyl-carrier protein] <=> (2E)-Octadecenoyl-[acp] + H2O (R07764, EC 2.3.1.-, 4.2.1.-). Catalysed by 3-hydroxyacyl-[acyl-carrier-protein] dehydratase: VV2546.
* trans-Dec-2-enoyl-[acp] <=> cis-Dec-3-enoyl-[acp] (R07639, EC 5.3.3.14). Catalysed by 3-hydroxyacyl-[acyl-carrier protein] dehydratase / trans-2-decenoyl-[acyl-carrier protein] isomerase: VV1662.
* Long-chain fatty acid => Long-chain acyl-CoA. ATP + Long-chain fatty acid + CoA <=> AMP + Diphosphate + Long-chain acyl-CoA (R00390, EC 6.2.1.3). Catalysed by long-chain-fatty-acid---CoA ligase: VV1053, VV0494, VV2667.

[Compounds on the reference map, across all species]
Acetyl-CoA; Malonyl-CoA; Palmitoyl-CoA; Acyl-[acyl-carrier protein]; Acyl-carrier protein; Hexadecanoic acid; Malonate; Long-chain fatty acid; 3-Oxoacyl-[acyl-carrier protein]; trans-2,3-Dehydroacyl-[acyl-carrier protein]; (9Z)-Octadecenoic acid; Oleoyl-[acyl-carrier protein]; Malonyl-[acyl-carrier protein]; (3R)-3-Hydroxyacyl-[acyl-carrier protein]; Octadecanoic acid; Decanoic acid; Dodecanoic acid; Long-chain acyl-CoA; Acetyl-[acyl-carrier protein]; Octadecanoyl-[acyl-carrier protein]; cis-Dec-3-enoyl-[acp]; But-2-enoyl-[acyl-carrier protein]; (3R)-3-Hydroxybutanoyl-[acyl-carrier protein]; (3R)-3-Hydroxydecanoyl-[acyl-carrier protein]; (3R)-3-Hydroxyoctanoyl-[acyl-carrier protein]; (3R)-3-Hydroxypalmitoyl-[acyl-carrier protein]; (3R)-3-Hydroxytetradecanoyl-[acyl-carrier protein]; Dodecanoyl-[acyl-carrier protein]; Acetoacetyl-[acp]; Butyryl-[acp]; 3-Oxohexanoyl-[acp]; (3R)-3-Hydroxyhexanoyl-[acyl-carrier protein]; trans-Hex-2-enoyl-[acp]; Hexanoyl-[acp]; 3-Oxooctanoyl-[acp]; trans-Oct-2-enoyl-[acp]; Octanoyl-[acp]; 3-Oxodecanoyl-[acp]; trans-Dec-2-enoyl-[acp]; Decanoyl-[acp]; 3-Oxododecanoyl-[acp]; (3R)-3-Hydroxydodecanoyl-[acyl-carrier protein]; trans-Dodec-2-enoyl-[acp]; 3-Oxotetradecanoyl-[acp]; trans-Tetradec-2-enoyl-[acp]; Tetradecanoyl-[acp]; 3-Oxohexadecanoyl-[acp]; trans-Hexadec-2-enoyl-[acp]; Hexadecanoyl-[acp]; Octanoic acid; Tetradecanoic acid; (9Z)-Hexadecenoic acid; 3-Oxostearoyl-[acp]; (3R)-3-Hydroxyoctadecanoyl-[acyl-carrier protein]; (2E)-Octadecenoyl-[acp]; Hexadecenoyl-[acyl-carrier protein]; Long-chain acyl-[acyl-carrier protein]; n-7 Unsaturated acyl-[acyl-carrier protein]

The pathway described above: Fatty acid biosynthesis - Vibrio vulnificus YJ016
KEGG pathway vvy00061
Class: Metabolism > Lipid metabolism

[Modules complete in this genome]
* beta-Oxidation, acyl-CoA synthesis (M00086)
* Fatty acid biosynthesis, initiation (M00082)
* Fatty acid biosynthesis, elongation (M00083)

[Related pathways]
* Citrate cycle (TCA cycle); Fatty acid degradation; beta-Alanine metabolism; Glycerolipid metabolism; Glycerophospholipid metabolism; Pyruvate metabolism; Lipoic acid metabolism
